One subsystem of reduced_model_WT_P2_Bio141_with_exchange_reactions (LewisLabUCSD/iCHO3K), a genome-scale metabolic model of an organism or community that the file does not name: 42 reactions and 59 genes.

reaction | equation | compartment | EC | gene rule | PMID
pcorem3 transport | (galnac)1 (glcnac)1 (man)1 (ser/thr)1-Phosphate [endoplasmic reticulum] → (galnac)1 (glcnac)1 (man)1 (ser/thr)1-Phosphate [Golgi apparatus] | several | - | Sar1b or (Sar1a and Sec13 and Sec31a) or (Sec31b and Sec23a) or (Sec23b and Sec24c) or Sec24a or Sec24b or Sec24d | -
protein-O-mannose CDP-ribitoltransferase | (galnac)1 (glcnac)1 (man)1 (ser/thr)1-Phosphate + cdp-ribitol → rbtlpgalnmser + CDP | Golgi apparatus | - | Fktn | -
protein-O-mannose CDP-ribitoltransferase | cdp-ribitol + rbtlpgalnmser → CDP + rbtlprbtlpgalnmser | Golgi apparatus | - | LOC113837384 | -
UDP-D-Xylose:Ribitol-5-Phosphate Beta1,4-Xylosyltransferase | udp-d-xylose + rbtlprbtlpgalnmser → udp c9h11n2o12p2 + xylrbtlprbtlpgalnmser | Golgi apparatus | - | Rxylt1 | -
UDP-GlcNAc:BetaGal Beta-1,3-N-Acetylglucosaminyltransferase | udp-n-acetyl-d-glucosamine + xylrbtlprbtlpgalnmser → udp c9h11n2o12p2 + nxylrbtlprbtlpgalnmser | Golgi apparatus | - | B3gnt2 or B3gnt4 or B3gnt3 | -
LARGE Xylosyl- And Glucuronyltransferase | nxylrbtlprbtlpgalnmser + udp-d-xylose → udp c9h11n2o12p2 + alpha dystroglycan | Golgi apparatus | - | Large1 or Large2 | -
Galactosylceramide Sulfotransferase | d-galactosyl-n-acylsphingosine + 3'-phosphoadenosine 5'-phosphosulfate; (2r,3s,4r,5r)-5-(6-amino-9h-purin-9-yl)-4-hydroxy-2-({[(sulfonatooxy)phosphinato]oxy}methyl)oxolan-3-yl phosphate → H+ + sulfatide galactocerebroside + adenosine 3',5'-bismonophosphate | lysosome | - | Gal3st1 | -
Galactosylceramidase | h2o + d-galactosyl-n-acylsphingosine → d-glucose + n-acylsphingosine | lysosome | - | Galc | -
Beta-Galactoside Alpha-2, 3-Sialyltransferase | cmp-n-acetylneuraminate + gibberellin a1(1-) → H+ + cmp c9h12n3o8p + gm1b | cytosol | - | LOC113830741 or St3gal4 or St3gal2 | -
HMR 0823 | cmp-n-acetylneuraminate + gm1b → H+ + cmp c9h12n3o8p + n-acetylneuraminosyl-d-galactosyl-n-acetyl-d-galactosaminyl-(n-acetylneuraminosyl)-d-galactosyl-d-glucosylceramide dianion | cytosol | - | St6galnac5 or St6galnac4 or St6galnac6 or St6galnac3 | -
Beta-Galactosidase | h2o + gibberellin a1(1-) → d-galactose + gibberellin a2 | cytosol | - | Lct or Glb1l or Glb1 | -
Beta-N-Acetylhexosaminidase | h2o + gibberellin a2 → n-acetyl-d-galactosamine + galactosyl glucosyl ceramide | cytosol | - | (LOC100756663 or LOC100756951 or LOC100766960) and Hexd and Hexa | -
Lactosylceramide Alpha-2, 3-Sialyltransferase | cmp-n-acetylneuraminate + galactosyl glucosyl ceramide → H+ + cmp c9h12n3o8p + alpha-n-acetylneuraminosyl-(2->3)-beta-d-galactosyl-(1->4)-beta-d-glucosylceramide(1-); gm3 | cytosol | - | St3gal5 | -
Exo-Alpha-Sialidase | h2o + alpha-n-acetylneuraminosyl-(2->3)-beta-d-galactosyl-(1->4)-beta-d-glucosylceramide(1-); gm3 → n-acetylneuraminate + galactosyl glucosyl ceramide | cytosol | - | Neu2 or Neu3 or Neu4 or Neu1 | -
GapFill-R04018 | n-acetylneuraminate + d-galactosyl-n-acylsphingosine ⇌ h2o + gm4-pool | cytosol | - | Neu3 or Neu2 or Neu1 or Neu4 | -
Lactosylceramide 1, 3-N-Acetyl-Beta-D-Glucosaminyltransferase | udp-n-acetyl-d-glucosamine + galactosyl glucosyl ceramide → H+ + udp c9h11n2o12p2 + lactotriaosylceramide | cytosol | - | B3gnt5 | -
HMR 0875 | udpgalactose + lactotriaosylceramide → H+ + udp c9h11n2o12p2 + paragloboside | cytosol | - | B4galt1 or B4galt2 or B4galt4 or B4galt3 | -
N-Acetyllactosaminide Beta-1, 3-N-Acetylglucosaminyltransferase | udp-n-acetyl-d-glucosamine + paragloboside → H+ + udp c9h11n2o12p2 + nlc5cer | cytosol | - | B3gnt2 or B4gat1 or B3gnt4 or B3gnt3 | -
HMR 0890 | udpgalactose + nlc5cer → H+ + udp c9h11n2o12p2 + nLc6Cer | cytosol | - | B4galt1 or B4galt2 or B4galt4 or B4galt3 | -
HMR_0898 | gdp-l-fucose + nLc6Cer → H+ + gdp c10h12n5o11p2 + vi2fuc-nlc6 | cytosol | - | Fut1 or LOC113836307 | -
Fucosylgalactoside 3-Alpha-Galactosyltransferase | udpgalactose + vi2fuc-nlc6 → H+ + udp c9h11n2o12p2 + (gal)4 (glc)1 (glcnac)2 (lfuc)1 (cer)1 (14) | cytosol | - | Abo or Abo | -
Alpha-N-Acetylneuraminate Alpha-2, 8-Sialyltransferase | cmp-n-acetylneuraminate + alpha-n-acetylneuraminosyl-(2->3)-beta-d-galactosyl-(1->4)-beta-d-glucosylceramide(1-); gm3 → H+ + cmp c9h12n3o8p + gd3 | cytosol | - | St8sia1 | -
Lactosylceramide Alpha-2, 3-Sialyltransferase | cmp-n-acetylneuraminate + gibberellin a2 → H+ + cmp c9h12n3o8p + n-acetyl-beta-d-galactosaminyl-(1->4)-[alpha-n-acetylneuraminosyl-(2->3)]-beta-d-galactosyl-beta-d-glucosyl-(1<->1)-ceramide anion | cytosol | - | LOC113836690 or St3gal5 | -
Beta-N-Acetylhexosaminidase | h2o + n-acetyl-beta-d-galactosaminyl-(1->4)-[alpha-n-acetylneuraminosyl-(2->3)]-beta-d-galactosyl-beta-d-glucosyl-(1<->1)-ceramide anion → n-acetyl-d-galactosamine + alpha-n-acetylneuraminosyl-(2->3)-beta-d-galactosyl-(1->4)-beta-d-glucosylceramide(1-); gm3 | cytosol | - | LOC100756663 or LOC100756951 or LOC100766960 or Hexd or Hexa | -
Lactosylceramide Alpha-2, 3-Sialyltransferase | cmp-n-acetylneuraminate + gibberellin a1(1-) → H+ + cmp c9h12n3o8p + ganglioside gm1 | cytosol | - | St3gal5 | -
Beta-Galactosidase | h2o + ganglioside gm1 → d-galactose + n-acetyl-beta-d-galactosaminyl-(1->4)-[alpha-n-acetylneuraminosyl-(2->3)]-beta-d-galactosyl-beta-d-glucosyl-(1<->1)-ceramide anion | cytosol | - | Lct or Glb1l or Glb1 | -
Beta-Galactoside Alpha-2, 3-Sialyltransferase | cmp-n-acetylneuraminate + ganglioside gm1 → H+ + cmp c9h12n3o8p + n-acetylneuraminosyl-d-galactosyl-n-acetyl-d-galactosaminyl-(n-acetylneuraminosyl)-d-galactosyl-d-glucosylceramide dianion | cytosol | - | LOC113830741 or St3gal4 or St3gal2 | -
Beta-Galactoside Alpha-2, 3-Sialyltransferase | cmp-n-acetylneuraminate + gd1b → H+ + cmp c9h12n3o8p + gt1b | cytosol | - | LOC113830741 or St3gal4 or St3gal2 | -
HMR 0846 | cmp-n-acetylneuraminate + gt1b → H+ + cmp c9h12n3o8p + gq1b | cytosol | - | St8sia5 | -
Exo-Alpha-Sialidase | h2o + gq1b → n-acetylneuraminate + gt1b | cytosol | - | Neu2 or Neu3 or Neu1 | -
Alpha-N-Acetylneuraminate Alpha-2, 8-Sialyltransferase | cmp-n-acetylneuraminate + gt1a → H+ + cmp c9h12n3o8p + gq1b | cytosol | - | St8sia1 | -
RE2677 | n-acylsphingosine + udpgalactose → H+ + udp c9h11n2o12p2 + d-galactosyl-n-acylsphingosine | cytosol | - | - | -
RE2677 | udpgalactose + n-acylsphingosine → H+ + udp c9h11n2o12p2 + d-galactosyl-n-acylsphingosine | Golgi apparatus | - | LOC100757466 | -
Alpha-Galactosidase | h2o + trihexosyl ceramide → d-galactose + galactosyl glucosyl ceramide | cytosol | - | Gla | -
Globotriaosylceramide 3-Beta-N-Acetylgalactosaminyltransferase | trihexosyl ceramide + udp-n-acetyl-d-galactosamine → H+ + udp c9h11n2o12p2 + globoside | cytosol | - | B3galnt1 | -
Beta-N-Acetylhexosaminidase | h2o + globoside → n-acetyl-d-galactosamine + trihexosyl ceramide | cytosol | - | LOC100756663 or LOC100756951 or LOC100766960 or Hexd or Hexa | -
Globoside Alpha-N-Acetylgalactosaminyltransferase | globoside + udp-n-acetyl-d-galactosamine → H+ + udp c9h11n2o12p2 + n-acetyl-d-galactosaminyl-n-acetyl-d-galactosaminyl-1,3-d-galactosyl-1,4-d-galactosyl-1,4-d-glucosylceramide | cytosol | - | Gbgt1 | -
Alpha-N-Acetylgalactosaminidase | h2o + n-acetyl-d-galactosaminyl-n-acetyl-d-galactosaminyl-1,3-d-galactosyl-1,4-d-galactosyl-1,4-d-glucosylceramide → n-acetyl-d-galactosamine + globoside | cytosol | - | Naga | -
Globotriaosylceramide 3-Beta-N-Acetylgalactosaminyltransferase | udp-n-acetyl-d-galactosamine + trihexosyl ceramide → H+ + udp c9h11n2o12p2 + globoside | lysosome | - | B3galnt1 | -
Beta-N-Acetylhexosaminidase | h2o + globoside → n-acetyl-d-galactosamine + trihexosyl ceramide | lysosome | - | LOC100756663 or LOC100756951 or LOC100766960 or Hexd or Hexa | -
HMR 0835 | gm2a + n-acetyl-beta-d-galactosaminyl-(1->4)-[alpha-n-acetylneuraminosyl-(2->3)]-beta-d-galactosyl-beta-d-glucosyl-(1<->1)-ceramide anion → gm2a:gm2-ganglioside | lysosome | - | Gm2a | -
Beta-N-Acetylhexosaminidase | h2o + gm2a:gm2-ganglioside → gm2a + n-acetyl-d-galactosamine + alpha-n-acetylneuraminosyl-(2->3)-beta-d-galactosyl-(1->4)-beta-d-glucosylceramide(1-); gm3 | lysosome | - | LOC100756663 or LOC100756951 or LOC100766960 or Hexd or Hexa | -

Genes: Large1, Large2, Sar1b, Sar1a, Sec13, Sec31a, Sec31b, Sec23a, Sec23b, Sec24c, Sec24a, Sec24b, Sec24d, LOC113837384, Fktn, B3gnt2, B3gnt4, B3gnt3, Rxylt1, Neu3, Neu2, Neu1, Neu4, Gal3st1, Galc, Gla, B3galnt1, LOC100756663, LOC100756951, LOC100766960, Hexd, Hexa, Gbgt1, Naga, LOC113830741, St3gal4, St3gal2, Lct, Glb1l, Glb1, St3gal5, St6galnac5, St6galnac4, St6galnac6, St6galnac3, Gm2a, St8sia1, St8sia5, LOC113836690, B3gnt5, B4galt1, B4galt2, B4galt4, B4galt3, B4gat1, Fut1, LOC113836307, Abo, LOC100757466

Subsystem: GLYCOSPHINGOLIPID METABOLISM